PWY-5686, PWY0-162, PWY-7211 in Lactiplantibacillus plantarum WCFS1
Subsystem of Generated from BioCyc Pathway/Genome Database (SystemsBioinformatics/pub-data), a genome-scale metabolic model of Lactiplantibacillus plantarum WCFS1. It holds 5 reactions and 5 genes.

- L-aspartate + carbamoyl phosphate => N-carbamoyl-L-aspartate + H+ + phosphate in the CCO-CYTOSOL. Carbamoyl-phosphate:L-aspartate carbamoyltransferase (EC 2.1.3.2), encoded by lp_2703. BIOCYC: ASPCARBTRANS-RXN
- N-carbamoyl-L-aspartate + H+ => (S)-dihydroorotate + H2O in the CCO-CYTOSOL. (S)-Dihydroorotate amidohydrolase (EC 3.5.2.3), encoded by lp_2702. BIOCYC: DIHYDROOROT-RXN
- an electron-transfer quinone [CCO-CYTOSOL] + (S)-dihydroorotate [CCO-IN] => an electron-transfer quinol [CCO-CYTOSOL] + orotate [CCO-IN]. dihydoorotic acid dehydrogenase (quinone8) (EC 1.3.5.2), encoded by lp_2699. BIOCYC: DIHYDROOROTATE-DEHYDROGENASE-RXN
- orotate + 5-phospho-alpha-D-ribose 1-diphosphate => orotidine 5'-phosphate + diphosphate in the CCO-CYTOSOL. Orotidine-5'-phosphate:pyrophosphate phosphoribosyltransferase (EC 2.4.2.10), encoded by lp_2697. BIOCYC: OROPRIBTRANS-RXN
- orotidine 5'-phosphate + H+ => UMP + CO2 in the CCO-CYTOSOL. Orotidine-5'-phosphate carboxy-lyase (EC 4.1.1.23), encoded by lp_2698. BIOCYC: OROTPDECARB-RXN

Genes: lp_2703, lp_2702, lp_2699, lp_2698, lp_2697